One subsystem of S1SBMLmodel (Benjamin-Reyes-S/MitoCore-curation-workflow), a genome-scale metabolic model of Homo sapiens: 11 reactions.

reaction | equation | compartment | EC | gene rule | PMID
CO2tm CO2 transport (diffusion), mitochondrial | CO2 [cytosol] <=> CO2 [mitochondrion] | several | - | - | -
H2Otm H2O transport, mitochondrial | H2O [cytosol] <=> H2O [mitochondrion] | several | - | - | -
O2tm O2 transport (diffusion) | Oxygen [cytosol] <=> Oxygen [mitochondrion] | several | - | - | -
GLYCtm glycerol transport | Glycerol [cytosol] <=> Glycerol [mitochondrion] | several | - | - | -
CYANtm Cyanide transport via diffusion | Cyanide ion [cytosol] <=> Cyanide ion [mitochondrion] | several | - | - | -
TCYNTtmB MitoCore Thiocyanate transport via diffusion (mitochondrial) | Thiocyanate [mitochondrion] + 0.82 Proton Motive Force [cytosol] <=> Thiocyanate [cytosol] + 0.82 Proton Motive Force [mitochondrion] | several | - | - | -
PCREATtmdiffirB MitoCore Phosphocreatine transport to/from mitochondria | Phosphocreatine [mitochondrion] + 0.82 Proton Motive Force [cytosol] <=> Phosphocreatine [cytosol] + 0.82 Proton Motive Force [mitochondrion] | several | - | - | -
r0838B MitoCore Ammonia free diffusion | Ammonia [cytosol] + 0.82 Proton Motive Force [cytosol] <=> Ammonia [mitochondrion] + 0.82 Proton Motive Force [mitochondrion] | several | - | - | -
CREATtmdiffir Creatine transport to/from mitochondria | Creatine [cytosol] <=> Creatine [mitochondrion] | several | - | - | -
r0941 Bicarbonate diffusion | HCO3- [cytosol] <=> HCO3- [mitochondrion] | several | - | - | -
Biomasst MitoCore Biomass pseudo transport | Biomass [cytosol] <=> Biomass [mitochondrion] | several | - | - | -

Subsystem: Mitochondrial transport - diffusion / artificial